Pathway: Metabolic pathways - Candidatus Nitrospira inopinata (part 2 of 6)
KEGG pathway nio01100
Organism: Candidatus Nitrospira inopinata (Prokaryotes > Bacteria > Nitrospirota > Nitrospira)
The steps and any description are KEGG's general ones. This genome's genes are matched to them by orthology.

[Tryptophan biosynthesis, chorismate => tryptophan (module M00023, complete in this genome)]
1) Chorismate <=> Anthranilate. Chorismate + Ammonia <=> Anthranilate + Pyruvate + H2O (R00985, EC 4.1.3.27). Catalysed by anthranilate synthase component I: trpE (NITINOP_2060); anthranilate synthase component II: pabA (NITINOP_2061). Alternatively: Chorismate + L-Glutamine <=> Anthranilate + Pyruvate + L-Glutamate (R00986, EC 4.1.3.27). Catalysed by anthranilate synthase component I: trpE; anthranilate synthase component II: pabA.
2) Anthranilate <=> N-(5-Phospho-D-ribosyl)anthranilate. N-(5-Phospho-D-ribosyl)anthranilate + Diphosphate <=> Anthranilate + 5-Phospho-alpha-D-ribose 1-diphosphate (R01073, EC 2.4.2.18). Catalysed by anthranilate phosphoribosyltransferase: trpD (NITINOP_1275), trpD (NITINOP_2062).
3) N-(5-Phospho-D-ribosyl)anthranilate <=> 1-(2-Carboxyphenylamino)-1-deoxy-D-ribulose 5-phosphate (R03509, EC 5.3.1.24). Catalysed by phosphoribosylanthranilate isomerase: trpF (NITINOP_2064).
4) 1-(2-Carboxyphenylamino)-1-deoxy-D-ribulose 5-phosphate <=> Indoleglycerol phosphate. 1-(2-Carboxyphenylamino)-1-deoxy-D-ribulose 5-phosphate <=> Indoleglycerol phosphate + CO2 + H2O (R03508, EC 4.1.1.48). Catalysed by indole-3-glycerol phosphate synthase: trpC (NITINOP_2063).
5) Indoleglycerol phosphate <=> L-Tryptophan. L-Serine + Indoleglycerol phosphate <=> L-Tryptophan + D-Glyceraldehyde 3-phosphate + H2O (R02722, EC 4.2.1.20). Catalysed by tryptophan synthase alpha chain: trpA (NITINOP_2066); tryptophan synthase beta chain: trpB (NITINOP_2065).

[NAD biosynthesis, aspartate => quinolinate => NAD (module M00115, complete in this genome)]
1) L-Aspartate <=> Iminoaspartate. L-Aspartate + Oxygen <=> Iminoaspartate + Hydrogen peroxide (R00481, EC 1.4.3.16). Catalysed by L-aspartate oxidase: nadB (NITINOP_1383).
2) Iminoaspartate <=> Quinolinate. Quinolinate + 2 H2O + Orthophosphate <=> Iminoaspartate + Glycerone phosphate (R04292, EC 2.5.1.72). Catalysed by quinolinate synthase: nadA (NITINOP_1924).
3) Quinolinate <=> Nicotinate D-ribonucleotide. Nicotinate D-ribonucleotide + Diphosphate + CO2 <=> Quinolinate + 5-Phospho-alpha-D-ribose 1-diphosphate (R03348, EC 2.4.2.19). Catalysed by nicotinate-nucleotide pyrophosphorylase (carboxylating): nadC (NITINOP_2729).
4) Nicotinate D-ribonucleotide <=> Deamino-NAD+. ATP + Nicotinate D-ribonucleotide <=> Diphosphate + Deamino-NAD+ (R03005, EC 2.7.7.18). Catalysed by nicotinate-nucleotide adenylyltransferase: nadD (NITINOP_3168).
5) Deamino-NAD+ <=> NAD+. ATP + Deamino-NAD+ + Ammonia <=> AMP + Diphosphate + NAD+ (R00189, EC 6.3.1.5). Catalysed by NAD+ synthase: nadE (NITINOP_2397). Alternatively: ATP + Deamino-NAD+ + L-Glutamine + H2O <=> AMP + Diphosphate + NAD+ + L-Glutamate (R00257, EC 6.3.5.1). Catalysed by NAD+ synthase (glutamine-hydrolysing): nadE (NITINOP_1774).

[Threonine biosynthesis, aspartate => homoserine => threonine (module M00018, complete in this genome)]
1) L-Aspartate <=> 4-Phospho-L-aspartate. Reaction R00480 (lysC), as in step 1 of module M00527.
2) 4-Phospho-L-aspartate <=> L-Aspartate 4-semialdehyde. Reaction R02291 (asd), as in step 2 of module M00527.
3) L-Aspartate 4-semialdehyde <=> L-Homoserine. L-Homoserine + NAD+ <=> L-Aspartate 4-semialdehyde + NADH + H+ (R01773, EC 1.1.1.3). Catalysed by homoserine dehydrogenase: hom (NITINOP_0770). Alternatively: L-Homoserine + NADP+ <=> L-Aspartate 4-semialdehyde + NADPH + H+ (R01775, EC 1.1.1.3). Catalysed by homoserine dehydrogenase: hom.
4) L-Homoserine <=> O-Phospho-L-homoserine. ATP + L-Homoserine <=> ADP + O-Phospho-L-homoserine (R01771, EC 2.7.1.39). Catalysed by phosphoserine / homoserine phosphotransferase: thrH (NITINOP_0893).
5) O-Phospho-L-homoserine <=> L-Threonine. O-Phospho-L-homoserine + H2O <=> L-Threonine + Orthophosphate (R01466, EC 4.2.3.1). Catalysed by threonine synthase: thrC (NITINOP_0769), thrC (NITINOP_3043).

[Trehalose biosynthesis, D-glucose-1P => trehalose (module M00565, complete in this genome)]
1) D-Glucose 1-phosphate <=> ADP-glucose. ATP + D-Glucose 1-phosphate <=> Diphosphate + ADP-glucose (R00948, EC 2.7.7.27). Catalysed by glucose-1-phosphate adenylyltransferase: glgC (NITINOP_3058).
2) ADP-glucose <=> Amylose. ADP-glucose + Amylose <=> ADP + Amylose (R02421, EC 2.4.1.21). Catalysed by starch synthase: glgA (NITINOP_2381).
3) Amylose <=> Starch (R02110, EC 2.4.1.18). Catalysed by 1,4-alpha-glucan branching enzyme: glgB (NITINOP_0017), NITINOP_1895.
4) Starch <=> Maltodextrin. Starch + n H2O <=> (n+1) Maltodextrin (R11261, EC 3.2.1.68). Catalysed by isoamylase: glgX (NITINOP_2736).
5) Maltodextrin <=> 1-alpha-D-[(1->4)-alpha-D-Glucosyl](n-1)-alpha-D-glucopyranoside (R01824, EC 5.4.99.15). Catalysed by (1->4)-alpha-D-glucan 1-alpha-D-glucosylmutase: treY (NITINOP_2734).
6) 1-alpha-D-[(1->4)-alpha-D-Glucosyl](n-1)-alpha-D-glucopyranoside <=> alpha,alpha-Trehalose. 1-alpha-D-[(1->4)-alpha-D-Glucosyl](n-1)-alpha-D-glucopyranoside + H2O <=> alpha,alpha-Trehalose + Maltodextrin (R11256, EC 3.2.1.141). Catalysed by maltooligosyltrehalose trehalohydrolase: NITINOP_2735.

[Ornithine-ammonia cycle (module M00978, complete in this genome)]
1) Ammonia <=> L-Glutamine. ATP + L-Glutamate + Ammonia <=> ADP + Orthophosphate + L-Glutamine (R00253, EC 6.3.1.2). Catalysed by glutamine synthetase: glnA (NITINOP_1778).
2) L-Glutamine <=> Carbamoyl phosphate. 2 ATP + L-Glutamine + HCO3- + H2O <=> 2 ADP + Orthophosphate + L-Glutamate + Carbamoyl phosphate (R00575, EC 6.3.5.5). Catalysed by carbamoyl-phosphate synthase large subunit: carB (NITINOP_2878); carbamoyl-phosphate synthase small subunit: carA (NITINOP_2881).
3) Carbamoyl phosphate <=> L-Citrulline. Carbamoyl phosphate + L-Ornithine <=> Orthophosphate + L-Citrulline (R01398, EC 2.1.3.3). Catalysed by ornithine carbamoyltransferase: argF (NITINOP_1251).
4) L-Citrulline <=> N-(L-Arginino)succinate. ATP + L-Citrulline + L-Aspartate <=> AMP + Diphosphate + N-(L-Arginino)succinate (R01954, EC 6.3.4.5). Catalysed by argininosuccinate synthase: argG (NITINOP_1250).
5) N-(L-Arginino)succinate <=> L-Arginine. N-(L-Arginino)succinate <=> Fumarate + L-Arginine (R01086, EC 4.3.2.1). Catalysed by argininosuccinate lyase: argH (NITINOP_1249).
6) L-Arginine <=> CO2 + Ammonia. L-Arginine + 2 H2O <=> L-Ornithine + CO2 + 2 Ammonia (R13308, EC 3.5.3.27). Catalysed by arginine dihydrolase: NITINOP_1205.

[Ornithine biosynthesis, glutamate => ornithine (module M00028, complete in this genome)]
1) L-Glutamate <=> N-Acetyl-L-glutamate. Acetyl-CoA + L-Glutamate <=> CoA + N-Acetyl-L-glutamate (R00259, EC 2.3.1.1). Catalysed by glutamate N-acetyltransferase / amino-acid N-acetyltransferase: argJ (NITINOP_2465).
2) N-Acetyl-L-glutamate <=> N-Acetyl-L-glutamate 5-phosphate. ATP + N-Acetyl-L-glutamate <=> ADP + N-Acetyl-L-glutamate 5-phosphate (R02649, EC 2.7.2.8). Catalysed by acetylglutamate kinase: argB (NITINOP_1069).
3) N-Acetyl-L-glutamate 5-phosphate <=> N-Acetyl-L-glutamate 5-semialdehyde. N-Acetyl-L-glutamate 5-semialdehyde + Orthophosphate + NADP+ <=> N-Acetyl-L-glutamate 5-phosphate + NADPH + H+ (R03443, EC 1.2.1.38). Catalysed by N-acetyl-gamma-glutamyl-phosphate reductase: argC (NITINOP_2467).
4) N-Acetyl-L-glutamate 5-semialdehyde <=> N-Acetylornithine. N-Acetylornithine + 2-Oxoglutarate <=> N-Acetyl-L-glutamate 5-semialdehyde + L-Glutamate (R02283, EC 2.6.1.11). Catalysed by acetylornithine/N-succinyldiaminopimelate aminotransferase: argD (NITINOP_1252).
5) N-Acetylornithine <=> L-Ornithine. N-Acetylornithine + L-Glutamate <=> L-Ornithine + N-Acetyl-L-glutamate (R02282, EC 2.3.1.35). Catalysed by glutamate N-acetyltransferase / amino-acid N-acetyltransferase: argJ.

[Guanine ribonucleotide biosynthesis, IMP => GDP,GTP (module M00050, complete in this genome)]
1) IMP <=> Xanthosine 5'-phosphate. IMP + NAD+ + H2O <=> Xanthosine 5'-phosphate + NADH + H+ (R01130, EC 1.1.1.205). Catalysed by IMP dehydrogenase: guaB (NITINOP_1827).
2) Xanthosine 5'-phosphate <=> GMP. ATP + Xanthosine 5'-phosphate + Ammonia <=> AMP + Diphosphate + GMP (R01230, EC 6.3.5.2). Catalysed by GMP synthase (glutamine-hydrolysing): guaA (NITINOP_1828). Alternatively: ATP + Xanthosine 5'-phosphate + L-Glutamine + H2O <=> AMP + Diphosphate + GMP + L-Glutamate (R01231, EC 6.3.5.2). Catalysed by GMP synthase (glutamine-hydrolysing): guaA.
3) GMP <=> GDP. ATP + GMP <=> ADP + GDP (R00332, EC 2.7.4.8). Catalysed by guanylate kinase: gmk (NITINOP_2784).
4) GDP <=> GTP. ATP + GDP <=> ADP + GTP (R00330, EC 2.7.4.6). Catalysed by nucleoside-diphosphate kinase: ndk.

[Pyrimidine ribonucleotide biosynthesis, UMP => UDP/UTP,CDP/CTP (module M00052, complete in this genome)]
1) UMP <=> UDP. ATP + UMP <=> ADP + UDP (R00158, EC 2.7.4.22). Catalysed by uridylate kinase: pyrH (NITINOP_2461).
2) UDP <=> UTP. ATP + UDP <=> ADP + UTP (R00156, EC 2.7.4.6). Catalysed by nucleoside-diphosphate kinase: ndk.
3) UTP <=> CTP. ATP + UTP + Ammonia <=> ADP + Orthophosphate + CTP (R00571, EC 6.3.4.2). Catalysed by CTP synthase: pyrG (NITINOP_2869). Alternatively: ATP + UTP + L-Glutamine + H2O <=> ADP + Orthophosphate + CTP + L-Glutamate (R00573, EC 6.3.4.2). Catalysed by CTP synthase: pyrG.
4) CTP <=> CDP. ATP + CDP <=> ADP + CTP (R00570, EC 2.7.4.6). Catalysed by nucleoside-diphosphate kinase: ndk.

[Pantothenate biosynthesis, valine/L-aspartate => pantothenate (module M00119, complete in this genome)]
1) L-Valine <=> 3-Methyl-2-oxobutanoic acid. Reaction R01214 (ilvE), as in step 5 of module M00019.
2) 3-Methyl-2-oxobutanoic acid <=> 2-Dehydropantoate. 5,10-Methylenetetrahydrofolate + 3-Methyl-2-oxobutanoic acid + H2O <=> Tetrahydrofolate + 2-Dehydropantoate (R01226, EC 2.1.2.11). Catalysed by 3-methyl-2-oxobutanoate hydroxymethyltransferase: panB (NITINOP_0247).
3) 2-Dehydropantoate <=> (R)-Pantoate. (R)-Pantoate + NADP+ <=> 2-Dehydropantoate + NADPH + H+ (R02472, EC 1.1.1.169). Catalysed by 2-dehydropantoate 2-reductase: NITINOP_2723.
4) New starting compound: L-Aspartate <=> beta-Alanine. L-Aspartate <=> beta-Alanine + CO2 (R00489, EC 4.1.1.11). Catalysed by aspartate 1-decarboxylase: panD (NITINOP_2369).
5) (R)-Pantoate + beta-Alanine <=> Pantothenate. ATP + (R)-Pantoate + beta-Alanine <=> AMP + Diphosphate + Pantothenate (R02473, EC 6.3.2.1). Catalysed by pantoate--beta-alanine ligase: panC (NITINOP_1233).

[Coenzyme A biosynthesis, pantothenate => CoA (module M00120, complete in this genome)]
1) Pantothenate <=> D-4'-Phosphopantothenate. ATP + Pantothenate <=> ADP + D-4'-Phosphopantothenate (R03018, EC 2.7.1.33). Catalysed by type III pantothenate kinase: coaX (NITINOP_2542).
2) D-4'-Phosphopantothenate <=> (R)-4'-Phosphopantothenoyl-L-cysteine. CTP + D-4'-Phosphopantothenate + L-Cysteine <=> CMP + Diphosphate + (R)-4'-Phosphopantothenoyl-L-cysteine (R04231, EC 6.3.2.5). Catalysed by phosphopantothenoylcysteine decarboxylase / phosphopantothenate---cysteine ligase: dfp (NITINOP_2782).
3) (R)-4'-Phosphopantothenoyl-L-cysteine <=> Pantetheine 4'-phosphate. (R)-4'-Phosphopantothenoyl-L-cysteine <=> Pantetheine 4'-phosphate + CO2 (R03269, EC 4.1.1.36). Catalysed by phosphopantothenoylcysteine decarboxylase / phosphopantothenate---cysteine ligase: dfp.
4) Pantetheine 4'-phosphate <=> Dephospho-CoA. ATP + Pantetheine 4'-phosphate <=> Diphosphate + Dephospho-CoA (R03035, EC 2.7.7.3). Catalysed by pantetheine-phosphate adenylyltransferase: coaD (NITINOP_2667).
5) Dephospho-CoA <=> CoA. ATP + Dephospho-CoA <=> ADP + CoA (R00130, EC 2.7.1.24). Catalysed by dephospho-CoA kinase: coaE (NITINOP_2714).

[Biotin biosynthesis, pimeloyl-ACP/CoA => biotin (module M00123, complete in this genome)]
1) Pimeloyl-[acyl-carrier protein] <=> 8-Amino-7-oxononanoate. Pimeloyl-[acyl-carrier protein] + L-Alanine <=> 8-Amino-7-oxononanoate + Acyl-carrier protein + CO2 (R10124, EC 2.3.1.47). Catalysed by 8-amino-7-oxononanoate synthase: bioF (NITINOP_2638).
2) New starting compound: Pimeloyl-CoA <=> 8-Amino-7-oxononanoate. Pimeloyl-CoA + L-Alanine <=> 8-Amino-7-oxononanoate + CoA + CO2 (R03210, EC 2.3.1.47). Catalysed by 8-amino-7-oxononanoate synthase: bioF.
3) 8-Amino-7-oxononanoate <=> 7,8-Diaminononanoate. S-Adenosyl-L-methionine + 8-Amino-7-oxononanoate <=> S-Adenosyl-4-methylthio-2-oxobutanoate + 7,8-Diaminononanoate (R03231, EC 2.6.1.62). Catalysed by adenosylmethionine---8-amino-7-oxononanoate aminotransferase: bioA (NITINOP_2875).
4) 7,8-Diaminononanoate <=> Dethiobiotin. ATP + 7,8-Diaminononanoate + CO2 <=> ADP + Orthophosphate + Dethiobiotin (R03182, EC 6.3.3.3). Catalysed by dethiobiotin synthetase: bioD (NITINOP_2237).
5) Dethiobiotin <=> Biotin. Dethiobiotin + Sulfur donor + 2 S-Adenosyl-L-methionine + 2 e- + 2 H+ <=> Biotin + 2 L-Methionine + 2 5'-Deoxyadenosine (R01078, EC 2.8.1.6). Catalysed by biotin synthase: bioB (NITINOP_3171).

[Molybdenum cofactor biosynthesis, GTP => molybdenum cofactor (module M00880, complete in this genome)]
1) GTP <=> (8S)-3',8-Cyclo-7,8-dihydroguanosine 5'-triphosphate. GTP + S-Adenosyl-L-methionine + Reduced acceptor <=> (8S)-3',8-Cyclo-7,8-dihydroguanosine 5'-triphosphate + 5'-Deoxyadenosine + L-Methionine + Acceptor (R09394, EC 4.1.99.22). Catalysed by GTP 3',8-cyclase: moaA (NITINOP_2822).
2) (8S)-3',8-Cyclo-7,8-dihydroguanosine 5'-triphosphate <=> Precursor Z. (8S)-3',8-Cyclo-7,8-dihydroguanosine 5'-triphosphate + H2O <=> Precursor Z + Diphosphate (R11372, EC 4.6.1.17). Catalysed by cyclic pyranopterin monophosphate synthase: moaC (NITINOP_2824).
3) Precursor Z <=> Molybdopterin. Precursor Z + 2 Thiocarboxy-[sulfur-carrier protein] <=> Molybdopterin + 2 Sulfur-carrier protein (R09395, EC 2.8.1.12). Catalysed by MoaE-MoaD fusion protein: NITINOP_2823.
4) Molybdopterin <=> Adenylated molybdopterin. ATP + Molybdopterin <=> Diphosphate + Adenylated molybdopterin (R09726, EC 2.7.7.75). Catalysed by molybdopterin adenylyltransferase: moaB (NITINOP_2903).
5) Adenylated molybdopterin <=> Molybdoenzyme molybdenum cofactor. Adenylated molybdopterin + Molybdate <=> Molybdoenzyme molybdenum cofactor + AMP + H2O (R09735, EC 2.10.1.1). Catalysed by molybdopterin molybdotransferase: moeA (NITINOP_1965), NITINOP_3182.

[Thiamine biosynthesis, archaea, AIR (+ NAD+) => TMP/TPP (module M00896, complete in this genome)]
1) Glycine + NAD+ <=> ADP-5-ethyl-4-methylthiazole-2-carboxylate. NAD+ + Glycine + Hydrogen sulfide <=> Nicotinamide + ADP-5-ethyl-4-methylthiazole-2-carboxylate + 3 H2O (R12026, EC 2.4.2.59). Catalysed by sulfide-dependent adenosine diphosphate thiazole synthase: NITINOP_1921.
2) ADP-5-ethyl-4-methylthiazole-2-carboxylate <=> 2-(2-Carboxy-4-methylthiazol-5-yl)ethyl phosphate. Reaction R10711. No gene is listed for this step.
3) New starting compound: Aminoimidazole ribotide <=> 4-Amino-2-methyl-5-(phosphooxymethyl)pyrimidine. Aminoimidazole ribotide + S-Adenosyl-L-methionine <=> 4-Amino-2-methyl-5-(phosphooxymethyl)pyrimidine + 5'-Deoxyadenosine + L-Methionine + Formate + CO (R03472, EC 4.1.99.17). Catalysed by phosphomethylpyrimidine synthase: thiC (NITINOP_1922).
4) 4-Amino-2-methyl-5-(phosphooxymethyl)pyrimidine <=> 4-Amino-5-hydroxymethyl-2-methylpyrimidine diphosphate. ATP + 4-Amino-2-methyl-5-(phosphooxymethyl)pyrimidine <=> ADP + 4-Amino-5-hydroxymethyl-2-methylpyrimidine diphosphate (R04509, EC 2.7.4.7). Catalysed by hydroxymethylpyrimidine/phosphomethylpyrimidine kinase: thiD (NITINOP_0039).
5) 4-Amino-5-hydroxymethyl-2-methylpyrimidine diphosphate + 2-(2-Carboxy-4-methylthiazol-5-yl)ethyl phosphate <=> Thiamin monophosphate. 4-Amino-5-hydroxymethyl-2-methylpyrimidine diphosphate + 2-(2-Carboxy-4-methylthiazol-5-yl)ethyl phosphate <=> Thiamin monophosphate + Diphosphate + CO2 (R10712, EC 2.5.1.3). Catalysed by thiamine-phosphate pyrophosphorylase: thiE (NITINOP_2236), thiE (NITINOP_3242).
6) Thiamin monophosphate <=> Thiamin diphosphate. ATP + Thiamin monophosphate <=> ADP + Thiamin diphosphate (R00617, EC 2.7.4.16). Catalysed by thiamine-monophosphate kinase: thiL (NITINOP_3141).

[Adenine ribonucleotide biosynthesis, IMP => ADP,ATP (module M00049, complete in this genome)]
1) IMP <=> N6-(1,2-Dicarboxyethyl)-AMP. GTP + IMP + L-Aspartate <=> GDP + Orthophosphate + N6-(1,2-Dicarboxyethyl)-AMP (R01135, EC 6.3.4.4). Catalysed by adenylosuccinate synthase: purA (NITINOP_0969).
2) N6-(1,2-Dicarboxyethyl)-AMP <=> AMP. N6-(1,2-Dicarboxyethyl)-AMP <=> Fumarate + AMP (R01083, EC 4.3.2.2). Catalysed by adenylosuccinate lyase: purB.
3) AMP <=> ADP. ATP + AMP <=> 2 ADP (R00127, EC 2.7.4.3). Catalysed by adenylate kinase: adk (NITINOP_1752).
4) ADP <=> ATP. ATP + NDP <=> ADP + Nucleoside triphosphate (R00331, EC 2.7.4.6). Catalysed by nucleoside-diphosphate kinase: ndk.

[CMP-KDO biosynthesis, ribulose-5P => CMP-KDO (module M00063, complete in this genome)]
1) D-Ribulose 5-phosphate <=> D-Arabinose 5-phosphate. D-Arabinose 5-phosphate <=> D-Ribulose 5-phosphate (R01530, EC 5.3.1.13). Catalysed by arabinose-5-phosphate isomerase: kdsD (NITINOP_2867).
2) D-Arabinose 5-phosphate <=> 3-Deoxy-D-manno-octulosonate 8-phosphate. 3-Deoxy-D-manno-octulosonate 8-phosphate + Orthophosphate <=> Phosphoenolpyruvate + D-Arabinose 5-phosphate + H2O (R03254, EC 2.5.1.55). Catalysed by 2-dehydro-3-deoxyphosphooctonate aldolase (KDO 8-P synthase): kdsA (NITINOP_2868).
3) 3-Deoxy-D-manno-octulosonate 8-phosphate <=> 3-Deoxy-D-manno-octulosonate. 3-Deoxy-D-manno-octulosonate 8-phosphate + H2O <=> 3-Deoxy-D-manno-octulosonate + Orthophosphate (R03350, EC 3.1.3.45). Catalysed by 3-deoxy-D-manno-octulosonate 8-phosphate phosphatase (KDO 8-P phosphatase): kdsC (NITINOP_3082).
4) 3-Deoxy-D-manno-octulosonate <=> CMP-3-deoxy-D-manno-octulosonate. CTP + 3-Deoxy-D-manno-octulosonate <=> Diphosphate + CMP-3-deoxy-D-manno-octulosonate (R03351, EC 2.7.7.38). Catalysed by 3-deoxy-manno-octulosonate cytidylyltransferase (CMP-KDO synthetase): kdsB (NITINOP_2870).

[C1-unit interconversion, prokaryotes (module M00140, complete in this genome)]
1) Tetrahydrofolate <=> 5,10-Methylenetetrahydrofolate. 5,10-Methylenetetrahydrofolate + Glycine + H2O <=> Tetrahydrofolate + L-Serine (R00945, EC 2.1.2.1). Catalysed by glycine hydroxymethyltransferase: glyA (NITINOP_1661).
2) 5,10-Methylenetetrahydrofolate <=> 5,10-Methenyltetrahydrofolate. 5,10-Methylenetetrahydrofolate + NADP+ <=> 5,10-Methenyltetrahydrofolate + NADPH (R01220, EC 1.5.1.5). Catalysed by methylenetetrahydrofolate dehydrogenase (NADP+) / methenyltetrahydrofolate cyclohydrolase: folD (NITINOP_0249).
3) 5,10-Methenyltetrahydrofolate <=> 10-Formyltetrahydrofolate. 5,10-Methenyltetrahydrofolate + H2O <=> 10-Formyltetrahydrofolate + H+ (R01655, EC 3.5.4.9). Catalysed by methylenetetrahydrofolate dehydrogenase (NADP+) / methenyltetrahydrofolate cyclohydrolase: folD.
4) 10-Formyltetrahydrofolate <=> Tetrahydrofolate. Tetrahydrofolate + Formate + ATP <=> ADP + Orthophosphate + 10-Formyltetrahydrofolate (R00943, EC 6.3.4.3). Catalysed by formate--tetrahydrofolate ligase: fhs (NITINOP_1513).

[Assimilatory sulfate reduction, sulfate => H2S (module M00176, complete in this genome)]
1) Sulfate <=> Adenylyl sulfate. ATP + Sulfate <=> Diphosphate + Adenylyl sulfate (R00529, EC 2.7.7.4). Catalysed by bifunctional enzyme CysN/CysC: cysNC (NITINOP_1277); sulfate adenylyltransferase subunit 2: cysD (NITINOP_0857), cysD (NITINOP_1276).
2) Adenylyl sulfate <=> 3'-Phosphoadenylyl sulfate. ATP + Adenylyl sulfate <=> ADP + 3'-Phosphoadenylyl sulfate (R00509, EC 2.7.1.25). Catalysed by adenylylsulfate kinase: cysC (NITINOP_0553), cysC (NITINOP_3115); bifunctional enzyme CysN/CysC: cysNC.
3) 3'-Phosphoadenylyl sulfate <=> Sulfite. Thioredoxin + 3'-Phosphoadenylyl sulfate <=> Thioredoxin disulfide + Sulfite + Adenosine 3',5'-bisphosphate (R02021, EC 1.8.4.8). Catalysed by phosphoadenosine phosphosulfate reductase: cysH (NITINOP_1274).
4) Sulfite <=> Hydrogen sulfide. Hydrogen sulfide + 6 Oxidized ferredoxin + 3 H2O <=> Sulfite + 6 Reduced ferredoxin + 6 H+ (R00859, EC 1.8.7.1). Catalysed by sulfite reductase (ferredoxin): NITINOP_1273.

[Glycine cleavage system (module M00621, complete in this genome)]
1) Glycine + Lipoylprotein <=> [Protein]-S8-aminomethyldihydrolipoyllysine + CO2 (R03425, EC 1.4.4.2). Catalysed by glycine cleavage system P protein (glycine dehydrogenase): gcvP (NITINOP_1005).
2) [Protein]-S8-aminomethyldihydrolipoyllysine + Tetrahydrofolate <=> Dihydrolipoylprotein + 5,10-Methylenetetrahydrofolate + Ammonia (R04125, EC 2.1.2.10). Catalysed by glycine cleavage system T protein (aminomethyltransferase): gcvT (NITINOP_0849).
3) Dihydrolipoylprotein <=> Lipoylprotein. Dihydrolipoylprotein + NAD+ <=> Lipoylprotein + NADH + H+ (R03815, EC 1.8.1.4). Catalysed by dihydrolipoyl dehydrogenase: lpd (NITINOP_2493).
4) From the substrate of step 2: Glycine + Tetrahydrofolate <=> Ammonia + 5,10-Methylenetetrahydrofolate. Glycine + Tetrahydrofolate + NAD+ <=> 5,10-Methylenetetrahydrofolate + Ammonia + CO2 + NADH + H+ (R01221, EC 1.4.1.27). Catalysed by glycine cleavage system P protein (glycine dehydrogenase): gcvP; dihydrolipoyl dehydrogenase: lpd; glycine cleavage system T protein (aminomethyltransferase): gcvT; glycine cleavage system H protein: gcvH (NITINOP_2492).

[Leucine biosynthesis, 2-oxoisovalerate => 2-oxoisocaproate (module M00432, complete in this genome)]
1) 3-Methyl-2-oxobutanoic acid + Acetyl-CoA <=> alpha-Isopropylmalate. alpha-Isopropylmalate + CoA <=> Acetyl-CoA + 3-Methyl-2-oxobutanoic acid + H2O (R01213, EC 2.3.3.13). Catalysed by 2-isopropylmalate synthase: leuA (NITINOP_0100), NITINOP_1137.
2) alpha-Isopropylmalate => (2R,3S)-3-Isopropylmalate. alpha-Isopropylmalate <=> 2-Isopropylmaleate + H2O (R03968, EC 4.2.1.33). Catalysed by 3-isopropylmalate/(R)-2-methylmalate dehydratase large subunit: leuC (NITINOP_0800); 3-isopropylmalate/(R)-2-methylmalate dehydratase small subunit: leuD (NITINOP_0801). Then: (2R,3S)-3-Isopropylmalate <=> 2-Isopropylmaleate + H2O (R04001, EC 4.2.1.33). Catalysed by 3-isopropylmalate/(R)-2-methylmalate dehydratase large subunit: leuC; 3-isopropylmalate/(R)-2-methylmalate dehydratase small subunit: leuD.
3) (2R,3S)-3-Isopropylmalate <=> 4-Methyl-2-oxopentanoate. (2R,3S)-3-Isopropylmalate + NAD+ <=> (2S)-2-Isopropyl-3-oxosuccinate + NADH + H+ (R04426, EC 1.1.1.85). Catalysed by 3-isopropylmalate dehydrogenase: leuB (NITINOP_0098). Then: 4-Methyl-2-oxopentanoate + CO2 <=> (2S)-2-Isopropyl-3-oxosuccinate (R01652). Non-enzymatic.

[Fatty acid biosynthesis, initiation (module M00082, complete in this genome)]
1) Acetyl-CoA <=> Malonyl-CoA. ATP + Acetyl-CoA + HCO3- <=> ADP + Orthophosphate + Malonyl-CoA (R00742, EC 6.4.1.2). Catalysed by acetyl-CoA carboxylase, biotin carboxylase subunit: accC (NITINOP_2777); acetyl-CoA carboxylase carboxyl transferase subunit alpha: accA (NITINOP_2679); acetyl-CoA carboxylase carboxyl transferase subunit beta: accD (NITINOP_2820); acetyl-CoA carboxylase biotin carboxyl carrier protein: accB (NITINOP_2778).
2) Malonyl-CoA <=> Malonyl-[acyl-carrier protein]. Malonyl-CoA + Acyl-carrier protein <=> CoA + Malonyl-[acyl-carrier protein] (R01626, EC 2.3.1.39). Catalysed by [acyl-carrier-protein] S-malonyltransferase: fabD (NITINOP_0259).
3) From the substrate of step 1: Acetyl-CoA <=> Acetyl-[acyl-carrier protein]. Reaction R01624. No gene is listed for this step.
4) Acetyl-[acyl-carrier protein] + Malonyl-[acyl-carrier protein] <=> Acetoacetyl-[acp]. Reaction R04355 (NITINOP_0204, fabF), as in step 1 of module M00083.
  Alternative to steps 3-4: Acetyl-CoA + Malonyl-[acyl-carrier protein] <=> Acetoacetyl-[acp]. Acetyl-CoA + Malonyl-[acyl-carrier protein] <=> Acetoacetyl-[acp] + CoA + CO2 (R10707, EC 2.3.1.180). Catalysed by 3-oxoacyl-[acyl-carrier-protein] synthase III: fabH (NITINOP_0260), fabH (NITINOP_1563).

[dTDP-L-Rha biosynthesis, Glc-1P => dTDP-L-Rha (module M00793, complete in this genome)]
1) D-Glucose 1-phosphate <=> dTDP-glucose. dTTP + D-Glucose 1-phosphate <=> Diphosphate + dTDP-glucose (R02328, EC 2.7.7.24). Catalysed by glucose-1-phosphate thymidylyltransferase: rmlA (NITINOP_3111).
2) dTDP-glucose <=> dTDP-4-oxo-6-deoxy-D-glucose. dTDP-glucose <=> dTDP-4-oxo-6-deoxy-D-glucose + H2O (R06513, EC 4.2.1.46). Catalysed by dTDP-glucose 4,6-dehydratase: rmlB (NITINOP_3112).
3) dTDP-4-oxo-6-deoxy-D-glucose <=> dTDP-4-dehydro-beta-L-rhamnose (R06514, EC 5.1.3.13). Catalysed by dTDP-4-dehydrorhamnose 3,5-epimerase: NITINOP_2255, rmlC (NITINOP_3110).
4) dTDP-4-dehydro-beta-L-rhamnose <=> dTDP-L-rhamnose. dTDP-L-rhamnose + NADP+ <=> dTDP-4-dehydro-beta-L-rhamnose + NADPH + H+ (R02777, EC 1.1.1.133). Catalysed by dTDP-4-dehydrorhamnose reductase: rfbD (NITINOP_3083).

[Lipoic acid biosynthesis, plants and bacteria, octanoyl-ACP => dihydrolipoyl-E2/H (module M00881, complete in this genome)]
1) Octanoyl-[acp] <=> [Lipoyl-carrier protein E2]-N6-octanoyl-L-lysine. Octanoyl-[acp] + Lipoyl-carrier protein E2 <=> [Lipoyl-carrier protein E2]-N6-octanoyl-L-lysine + Acyl-carrier protein (R12427, EC 2.3.1.181). Catalysed by lipoyl(octanoyl) transferase: lipB (NITINOP_1304).
2) [Lipoyl-carrier protein E2]-N6-octanoyl-L-lysine <=> Enzyme N6-(dihydrolipoyl)lysine. [Lipoyl-carrier protein E2]-N6-octanoyl-L-lysine + [Fe-S] cluster scaffold protein carrying a [4Fe-4S]2+ cluster + 2 S-Adenosyl-L-methionine + 2 Reduced [2Fe-2S] ferredoxin + 8 H+ <=> Enzyme N6-(dihydrolipoyl)lysine + [Fe-S] cluster scaffold protein + 2 Hydrogen sulfide + 4 Fe2+ + 2 L-Methionine + 2 5'-Deoxyadenosine + 2 Oxidized [2Fe-2S] ferredoxin (R12423, EC 2.8.1.8). Catalysed by lipoyl synthase: lipA (NITINOP_2244).
3) From the substrate of step 1: Octanoyl-[acp] <=> [Glycine cleavage system H]-N6-octanoyl-L-lysine. Octanoyl-[acp] + Glycine cleavage system H <=> [Glycine cleavage system H]-N6-octanoyl-L-lysine + Acyl-carrier protein (R12428, EC 2.3.1.181). Catalysed by lipoyl(octanoyl) transferase: lipB.
4) [Glycine cleavage system H]-N6-octanoyl-L-lysine <=> Dihydrolipoylprotein. [Glycine cleavage system H]-N6-octanoyl-L-lysine + [Fe-S] cluster scaffold protein carrying a [4Fe-4S]2+ cluster + 2 S-Adenosyl-L-methionine + 2 Reduced [2Fe-2S] ferredoxin + 8 H+ <=> Dihydrolipoylprotein + [Fe-S] cluster scaffold protein + 2 Hydrogen sulfide + 4 Fe2+ + 2 L-Methionine + 2 5'-Deoxyadenosine + 2 Oxidized [2Fe-2S] ferredoxin (R12424, EC 2.8.1.8). Catalysed by lipoyl synthase: lipA.

[Proline biosynthesis, glutamate => proline (module M00015, complete in this genome)]
1) L-Glutamate <=> L-Glutamyl 5-phosphate. ATP + L-Glutamate <=> ADP + L-Glutamyl 5-phosphate (R00239, EC 2.7.2.11). Catalysed by glutamate 5-kinase: proB (NITINOP_3167).
2) L-Glutamyl 5-phosphate <=> L-Glutamate 5-semialdehyde. L-Glutamate 5-semialdehyde + Orthophosphate + NADP+ <=> L-Glutamyl 5-phosphate + NADPH + H+ (R03313, EC 1.2.1.41). Catalysed by glutamate-5-semialdehyde dehydrogenase: proA (NITINOP_2022), proA (NITINOP_2457).
3) L-Glutamate 5-semialdehyde <=> (S)-1-Pyrroline-5-carboxylate. L-Glutamate 5-semialdehyde <=> (S)-1-Pyrroline-5-carboxylate + H2O (R03314). Non-enzymatic.
4) (S)-1-Pyrroline-5-carboxylate <=> L-Proline. L-Proline + NADP+ <=> (S)-1-Pyrroline-5-carboxylate + NADPH + H+ (R01251, EC 1.5.1.2). Catalysed by pyrroline-5-carboxylate reductase: proC (NITINOP_0287).

[UDP-Glc biosynthesis, Glc => UDP-Glc (module M00549, complete in this genome)]
1) alpha-D-Glucose <=> alpha-D-Glucose 6-phosphate. Reaction R01786 (glk), as in step 1 of module M00001.
2) alpha-D-Glucose 6-phosphate <=> D-Glucose 1-phosphate. D-Glucose 1-phosphate <=> alpha-D-Glucose 6-phosphate (R00959, EC 5.4.2.2). Catalysed by phosphoglucomutase: pgm (NITINOP_2245); phosphomannomutase / phosphoglucomutase: manB_pgm (NITINOP_3080).
3) D-Glucose 1-phosphate <=> UDP-glucose. UTP + D-Glucose 1-phosphate <=> Diphosphate + UDP-glucose (R00289, EC 2.7.7.9). Catalysed by UTP--glucose-1-phosphate uridylyltransferase: yngB (NITINOP_3139).

[Pyruvate oxidation, pyruvate => acetyl-CoA (module M00307, complete in this genome)]
1) Pyruvate + Thiamin diphosphate => 2-(alpha-Hydroxyethyl)thiamine diphosphate. Pyruvate + Thiamin diphosphate <=> 2-(alpha-Hydroxyethyl)thiamine diphosphate + CO2 (R00014, EC 2.2.1.6). Catalysed by acetolactate synthase I/II/III large subunit: ilvI; acetolactate synthase I/III small subunit: ilvH.
2) 2-(alpha-Hydroxyethyl)thiamine diphosphate + Enzyme N6-(lipoyl)lysine => [Dihydrolipoyllysine-residue acetyltransferase] S-acetyldihydrolipoyllysine + Thiamin diphosphate. Reaction R03270. No gene is listed for this step.
3) [Dihydrolipoyllysine-residue acetyltransferase] S-acetyldihydrolipoyllysine => Acetyl-CoA + Enzyme N6-(dihydrolipoyl)lysine. Reaction R02569. No gene is listed for this step.
  Alternative to steps 1-3: Pyruvate <=> Acetyl-CoA. Pyruvate + CoA + NAD+ <=> Acetyl-CoA + CO2 + NADH + H+ (R00209, EC 1.2.1.104). Catalysed by dihydrolipoyl dehydrogenase: lpd. Alternatively: 2 Reduced ferredoxin + Acetyl-CoA + CO2 + 2 H+ <=> 2 Oxidized ferredoxin + Pyruvate + CoA (R01196, EC 1.2.7.1). Catalysed by pyruvate ferredoxin oxidoreductase alpha subunit: forA (NITINOP_0238), porA (NITINOP_1630); pyruvate ferredoxin oxidoreductase beta subunit: forB (NITINOP_0242), porB (NITINOP_1629); pyruvate ferredoxin oxidoreductase delta subunit: porE (NITINOP_1627); pyruvate ferredoxin oxidoreductase gamma subunit: forC (NITINOP_0241), porC (NITINOP_1628).
4) Enzyme N6-(dihydrolipoyl)lysine <=> Enzyme N6-(lipoyl)lysine. Enzyme N6-(dihydrolipoyl)lysine + NAD+ <=> Enzyme N6-(lipoyl)lysine + NADH + H+ (R07618, EC 1.8.1.4). Catalysed by dihydrolipoyl dehydrogenase: lpd.

[Phosphatidylcholine (PC) biosynthesis, PE => PC (module M00091, complete in this genome)]
1) Phosphatidylethanolamine <=> Phosphatidyl-N-methylethanolamine. S-Adenosyl-L-methionine + Phosphatidylethanolamine <=> S-Adenosyl-L-homocysteine + Phosphatidyl-N-methylethanolamine (R02056, EC 2.1.1.17). Catalysed by phosphatidylethanolamine/phosphatidyl-N-methylethanolamine N-methyltransferase: pmtA (NITINOP_1227).
2) Phosphatidyl-N-methylethanolamine <=> Phosphatidyl-N-dimethylethanolamine. S-Adenosyl-L-methionine + Phosphatidyl-N-methylethanolamine <=> S-Adenosyl-L-homocysteine + Phosphatidyl-N-dimethylethanolamine (R03424, EC 2.1.1.71). Catalysed by phosphatidylethanolamine/phosphatidyl-N-methylethanolamine N-methyltransferase: pmtA.
3) Phosphatidyl-N-dimethylethanolamine <=> Phosphatidylcholine. S-Adenosyl-L-methionine + Phosphatidyl-N-dimethylethanolamine <=> S-Adenosyl-L-homocysteine + Phosphatidylcholine (R01320, EC 2.1.1.71). Catalysed by phosphatidylethanolamine/phosphatidyl-N-methylethanolamine N-methyltransferase: pmtA.

[Phosphatidylethanolamine (PE) biosynthesis, PA => PS => PE (module M00093, complete in this genome)]
1) Phosphatidate <=> CDP-diacylglycerol. CTP + Phosphatidate <=> Diphosphate + CDP-diacylglycerol (R01799, EC 2.7.7.41). Catalysed by phosphatidate cytidylyltransferase: cdsA (NITINOP_1983).
2) CDP-diacylglycerol <=> Phosphatidylserine. CDP-diacylglycerol + L-Serine <=> CMP + Phosphatidylserine (R01800, EC 2.7.8.8). Catalysed by CDP-diacylglycerol---serine O-phosphatidyltransferase: pssA (NITINOP_0101).
3) Phosphatidylserine <=> Phosphatidylethanolamine. Phosphatidylserine <=> Phosphatidylethanolamine + CO2 (R02055, EC 4.1.1.65). Catalysed by phosphatidylserine decarboxylase: psd (NITINOP_0102).

[Complete nitrification, comammox, ammonia => nitrite => nitrate (module M00804, complete in this genome)]
1) Ammonia <=> Hydroxylamine. Ammonia + Oxygen + Ubiquinol <=> Hydroxylamine + H2O + Ubiquinone (R00148, EC 1.14.99.39). Catalysed by methane/ammonia monooxygenase subunit B: amoB (NITINOP_1854); methane/ammonia monooxygenase subunit C: amoC3 (NITINOP_0766), amoC2 (NITINOP_1259), amoC1 (NITINOP_1852); ammonia monooxygenase subunit A: amoA (NITINOP_1853).
2) Hydroxylamine <=> Nitrite. Hydroxylamine + H2O + 4 Ferricytochrome c <=> Nitrite + 4 Ferrocytochrome c + 5 H+ (R10164, EC 1.7.2.6). Catalysed by hydroxylamine dehydrogenase: hao (NITINOP_0065).
3) Nitrite <=> Nitrate. Nitrite + Acceptor + H2O <=> Nitrate + Reduced acceptor (R00798, EC 1.7.99.-). Catalysed by nitrate reductase / nitrite oxidoreductase, alpha subunit: nxrA (NITINOP_0879); nitrate reductase / nitrite oxidoreductase, beta subunit: nxrB (NITINOP_0878); nitrate reductase (cytochrome): napA (NITINOP_2904).

[GDP-Man biosynthesis, Fru-6P => GDP-Man (module M01000, complete in this genome)]
1) D-Fructose 6-phosphate <=> D-Mannose 6-phosphate. D-Mannose 6-phosphate <=> D-Fructose 6-phosphate (R00772, EC 5.3.1.8). Catalysed by mannose-1-phosphate guanylyltransferase / mannose-6-phosphate isomerase: cpsB (NITINOP_3081).
2) D-Mannose 6-phosphate <=> D-Mannose 1-phosphate (R01818, EC 5.4.2.8). Catalysed by phosphomannomutase / phosphoglucomutase: manB_pgm.
